One subsystem of Path2Models BMID000000142472, a genome-scale metabolic model of Chlamydia trachomatis E/SotonE8: 1 reaction and 2 genes.
The model assigns no subsystems; reactions are grouped by the KEGG pathway of their KEGG reaction, so a group may be only a fragment of its pathway. Arrows are two-way because the pipeline did not curate directions.

reaction | equation | compartment | EC | gene rule | PMID
D-Ribulose-5-phosphate 3-epimerase | D-xylulose 5-phosphate(2-) ⇌ D-ribulose 5-phosphate(2-) | intracellular | 5.1.3.1 | SOTONE8_00123 or MetaCyc_GJU4_125_MONOMER | -

Subsystem: Pentose and glucuronate interconversions